Peptidoglycan Biosynthesis|Photorespiration (oxidative C2 cycle)|Glutamine synthetases|Peptidoglycan Biosynthesis 2|Glutamine, Glutamate, Aspartate and Asparagine Biosynthesis|Ammonia assimilation in an organism or community that the file does not name
Subsystem of AAA023J06Balanced (celawson87/reverseEcology), a genome-scale metabolic model of an organism or community that the file does not name. It holds 3 reactions and 1 gene.

1. Undecaprenyl-diphospho-N-acetylmuramoyl-(N-acetylglucosamine)- (rxn03409), EC 6.3.1.2
   ATP + Undecaprenyl-diphospho-N-acetylmuramoyl--N-acetylglucosamine-L-ala-D-glu-meso-2-6-diaminopimeloyl-D-ala-D-ala + NH3 -> H+ + Phosphate + ADP + Undecaprenyl-diphospho-N-acetylmuramoyl-(N-acetylglucosamine)-L-alanyl-D-glutaminyl-meso-2,6-diaminopimeloyl-D-alanyl-D-alanine  (cytoplasm)
   Genes: kb|g.236154.CDS.431

2. Undecaprenyl-diphospho-N-acetylmuramoyl-(N-acetylglucosamine)- (rxn03407), EC 6.3.1.2
   ATP + NH3 + Undecaprenyl-diphospho-N-acetylmuramoyl-(N-acetylglucosamine)-L-alanyl-gamma-D-glutamyl-L-lysyl-D-alanyl-D-alanine -> H+ + Phosphate + ADP + Undecaprenyl-diphospho-N-acetylmuramoyl-(N-acetylglucosamine)-L-alanyl-D-isoglutaminyl-L-lysyl-D-alanyl-D-alanine  (cytoplasm)
   Genes: kb|g.236154.CDS.431

3. Undecaprenyl-diphospho-N-acetylmuramoyl-(N-acetylglucosamine)- (rxn03406), EC 6.3.1.2
   ATP + NH3 + Undecaprenyl-diphospho-N-acetylmuramoyl-(N-acetylglucosamine)-L-alanyl-D-glutamyl-L-lysyl-D-alanyl-D-alanine -> H+ + Phosphate + ADP + Undecaprenyl-diphospho-N-acetylmuramoyl-(N-acetylglucosamine)-L-alanyl-D-glutaminyl-L-lysyl-D-alanyl-D-alanine  (cytoplasm)
   Genes: kb|g.236154.CDS.431